AGORA2 Streptococcus gallolyticus UCN34: Cell wall biosynthesis
Organism: Streptococcus gallolyticus UCN34
60 reactions and 35 genes.

1. R07384 (CDPEAS)
   CMP + 2 H+ + Plasmenylethanolamine ⇌ 1-Alkenyl-2-acylglycerol + CDP-ethanolamine(1-)  (cytosol)
   Genes: WP_012961462.1 or GALLO_RS02340

2. CDP-glycerol polyglycerophosphate glycerophosphotransferase (CDPGLYCGPT)
   N-Acetyl-beta-D-mannosaminyl-1,4-N-acetyl-D- glucosaminyldiphosphoundecaprenol + 45 CDPglycerol ⇌ 45 CMP + 45 H+ + Prenol-45n teichoic acid  (cytosol)

3. D-alanine-polyphosphoribitol ligase (ALAPGPL)
   45 D-alanine + 45 ATP + Prenol-45n teichoic acid → 45 AMP + 45 H2O + 45 Diphosphate + Prenol-45n teichoic acid-alanine substituted  (cytosol)
   Genes: GALLO_RS10530 and (GALLO_RS10535 or WP_012962543.1) and GALLO_RS10545 and GALLO_RS10540

4. Teichoic acid D-alanine substituted export (TECAAE)
   Peptidoglycan polymer (n-1 subunits) + Prenol-45n teichoic acid-alanine substituted ⇌ glycerol teichoic acid (n=45), linked, D-ala substituted + Undecaprenyl phosphate  (cytosol)

5. UDP-N-acetylglucosamine:undecaprenylphosphate N-acetylglucosamine -1-phosphate transferase (ACGAMT), EC 2.7.8.33
   UDP-N-acetyl-alpha-D-glucosamine(2-) + Undecaprenyl phosphate → UMP + Undecaprenyl diphospho N-acetyl-glucosamine  (cytosol)
   Genes: GALLO_RS01835

6. Minor teichoic acid synthesis (n=30) (TECA4S)
   H2O + 30 UDP-N-acetyl-D-galactosamine(2-) + 30 UDPglucose ⇌ minor teichoic acid (acetylgalactosamine glucose phosphate, n=30) + 30 UDP + 30 UMP  (cytosol)

7. phospho-N-acetylmuramoyl-pentapeptide-transferase (gamma-glutamate) (PAPPT2), EC 2.7.8.13
   UDP-N-acetylmuramoyl-L-alanyl-gamma-D-glutamyl-L-lysyl-D-alanyl-D-alanine + Undecaprenyl phosphate → Undecaprenyl-diphospho-N-acetylmuramoyl-L-alanyl-gamma-D-glutamyl-L-lysyl-D-alanyl-D-alanine + UMP  (cytosol)
   Genes: GALLO_RS02340 or WP_012961462.1

8. UDP-N-acetylglucosamine-N-acetylmuramyl-(pentapeptide)pyrophosphoryl-undecaprenol N-acetylglucosamine transferase (UAGPT2), EC 2.4.1.227
   Undecaprenyl-diphospho-N-acetylmuramoyl-L-alanyl-gamma-D-glutamyl-L-lysyl-D-alanyl-D-alanine + UDP-N-acetyl-alpha-D-glucosamine(2-) → H+ + Undecaprenyl-diphospho-N-acetylmuramoyl-(N-acetylglucosamine)-L-alanyl-gamma-D-glutamyl-L-lysyl-D-alanyl-D-alanine + UDP  (cytosol)
   Genes: WP_012961618.1 or GALLO_RS03310

9. glutamine synthetase (uaaGgla) (GLNSP2), EC 6.3.1.2
   ATP + Ammonium + Undecaprenyl-diphospho-N-acetylmuramoyl-(N-acetylglucosamine)-L-alanyl-gamma-D-glutamyl-L-lysyl-D-alanyl-D-alanine → ADP + H+ + phosphate + Undecaprenyl-diphospho-N-acetylmuramoyl-(N-acetylglucosamine)-L-alanyl-D-isoglutaminyl-L-lysyl-D-alanyl-D-alanine  (cytosol)
   Genes: GALLO_RS10220

10. phospho-N-acetylmuramoyl-pentapeptide-transferase (meso-2,6-diaminopimelate) (PAPPT3), EC 2.7.8.13
   Undecaprenyl phosphate + UDP-N-acetylmuramoyl-L-alanyl-D-glutamyl-meso-2,6-diaminopimeloyl-D-alanyl-D-alanine → Undecaprenyl-diphospho-N-acetylmuramoyl-L-alanyl-D-glutamyl-meso-2,6-diaminopimeloyl-D-alanyl-D-alanine + UMP  (cytosol)
   Genes: WP_012961462.1 or GALLO_RS02340

11. UDP-N-acetylglucosamine-N-acetylmuramyl-(pentapeptide)pyrophosphoryl-undecaprenol N-acetylglucosamine transferase (UAGPT3), EC 2.4.1.227
   UDP-N-acetyl-alpha-D-glucosamine(2-) + Undecaprenyl-diphospho-N-acetylmuramoyl-L-alanyl-D-glutamyl-meso-2,6-diaminopimeloyl-D-alanyl-D-alanine → H+ + Undecaprenyl-diphospho-N-acetylmuramoyl-(N-acetylglucosamine)-L-ala-D-glu-meso-2,6-diaminopimeloyl-D-ala-D-ala + UDP  (cytosol)
   Genes: GALLO_RS03310 or WP_012961618.1

12. glutamine synthetase (uaagmda) (GLNSP3), EC 6.3.1.2
   ATP + Ammonium + Undecaprenyl-diphospho-N-acetylmuramoyl-(N-acetylglucosamine)-L-ala-D-glu-meso-2,6-diaminopimeloyl-D-ala-D-ala → ADP + H+ + phosphate + Undecaprenyl-diphospho-N-acetylmuramoyl-(N-acetylglucosamine)-L-alanyl-D-glutaminyl-meso-2,6-diaminopimeloyl-D-alanyl-D-alanine  (cytosol)
   Genes: GALLO_RS10220

13. Peptidoglycan subunit synthesis (PEPGLY)
   Peptidoglycan polymer (n-1 subunits) + H+ + Undecaprenyl-diphospho-N-acetylmuramoyl-(N-acetylglucosamine)-L-ala-D-glu-meso-2,6-diaminopimeloyl-D-ala-D-ala → Peptidoglycan polymer (n subunits) + CO2 + Undecaprenyl diphosphate  (cytosol)
   Genes: GALLO_RS00830 or GALLO_RS02650 or GALLO_RS00610

14. undecaprenyl-diphosphatase (UDCPDP), EC 3.6.1.27
   H2O + Undecaprenyl diphosphate → H+ + phosphate + Undecaprenyl phosphate  (cytosol)
   Genes: FOC63_RS05545 [WP_003063292.1] or GALLO_RS01825

15. Teichoic acid glucose substituted export (TECAGE)
   Peptidoglycan polymer (n-1 subunits) + Prenol-45n teichoic acid-glucose substituted ⇌ glycerol teichoic acid (n=45), linked, glucose substituted + Undecaprenyl phosphate  (cytosol)

16. Teichoic acid unsubstituted export (TECAUE)
   Peptidoglycan polymer (n-1 subunits) + Prenol-45n teichoic acid ⇌ glycerol teichoic acid (n=45), linked, unsubstituted + Undecaprenyl phosphate  (cytosol)

17. Polyglycerol-phosphate alpha-glucosyltransferase (PGPGT)
   Prenol-45n teichoic acid + 45 UDPglucose ⇌ 45 H+ + Prenol-45n teichoic acid-glucose substituted + 45 UDP  (cytosol)

18. Ethanolamine ammonia-lyase (ETHAAL), EC 4.3.1.7
   Ethanolamine → Acetaldehyde + Ammonium  (cytosol)
   Genes: GALLO_RS00290 or WP_012961320.1

19. glucosamine-1-phosphate N-acetyltransferase (G1PACT), EC 2.3.1.157
   Acetyl-CoA + D-Glucosamine 1-phosphate → N-Acetyl-D-glucosamine 1-phosphate + CoA + H+  (cytosol)
   Genes: 637909.5.1714_5_4.peg

20. glutamine synthetase (uaaAgld) (GLNSP1), EC 6.3.1.2
   ATP + Ammonium + Undecaprenyl-diphospho-N-acetylmuramoyl-(N-acetylglucosamine)-L-alanyl-D-glutamyl-L-lysyl-D-alanyl-D-alanine → ADP + H+ + phosphate + Undecaprenyl-diphospho-N-acetylmuramoyl-(N-acetylglucosamine)-L-alanyl-D-glutaminyl-L-lysyl-D-alanyl-D-alanine  (cytosol)
   Genes: GALLO_RS10220

21. Hexadecanoyl(palmitoyl)-glycerol-3-phosphate O-acyltransferase (HDG3PACT)
   Glycerol 3-phosphate + fa6coa,Iso-C16:0 CoA Isohexadecanoyl-CoA ⇌ 1-hexadecanoyl-sn-glycerol 3-phosphate + CoA  (cytosol)
   Genes: plsY [WP_009854078.1] or (GALLO_RS05150 and GALLO_RS00220)

22. isoheptadecanoyl-UDP-glucosyltransferase (monoglucosyl) (IHDUDPMG)
   1,2-Diisoheptadecanoyl-sn-glycerol + UDPglucose ⇌ H+ + Monoglucosyl-1,2 diisoheptadecanoylglycerol + UDP  (cytosol)

23. isoheptadecanoyl-UDP-glucosyltransferase (diglucosyl) (IHDUDPG)
   Monoglucosyl-1,2 diisoheptadecanoylglycerol + UDPglucose ⇌ Diglucosyl-1,2 diisoheptadecanoylglycerol + H+ + UDP  (cytosol)

24. isoheptadecanoyl-lipoteichoic acid synthesis (n=24), linked, unsubstituted (TECA1SI17), EC 2.7.8.12
   24 CDPglycerol + Diglucosyl-1,2 diisoheptadecanoylglycerol ⇌ 24 CMP + 24 H+ + Isoheptadecanoyllipoteichoic acid (n=24), linked, unsubstituted  (cytosol)

25. Isoheptadecanoyl-lipoteichoic acid synthesis n=24 linked glucose substituted (TECA2SI17)
   Isoheptadecanoyllipoteichoic acid (n=24), linked, unsubstituted + 24 UDPglucose ⇌ 24 H+ + Isoheptadecanoyllipoteichoic acid (n=24), linked, glucose substituted + 24 UDP  (cytosol)

26. Isoheptadecanoyl-lipoteichoic acid synthesis n=24 unlinked D-alanine substituted (TECA3SI17)
   24 D-alanine + 24 ATP + Isoheptadecanoyllipoteichoic acid (n=24), linked, unsubstituted → 24 AMP + 24 H2O + Isoheptadecanoyllipoteichoic acid (n=24), linked, D-alanine substituted + 24 Diphosphate  (cytosol)
   Genes: GALLO_RS10530

27. isoheptadecanoyl-lipoteichoic acid synthesis (n=24), linked, N-acetylglucosamine substituted (TECA5SI17), EC 2.7.8.-
   Isoheptadecanoyllipoteichoic acid (n=24), linked, unsubstituted + 24 UDP-N-acetyl-alpha-D-glucosamine(2-) ⇌ 24 H+ + Isoheptadecanoyllipoteichoic acid (n=24), linked, N-acetyl-D-glucosamine + 24 UDP  (cytosol)
   Genes: GALLO_RS01835

28. phosphoglucosamine mutase (PGAMT), EC 5.4.2.10
   D-Glucosamine 1-phosphate ⇌ D-Glucosamine 6-phosphate  (cytosol)
   Genes: 637909.5.1446_3.peg

29. Stearoyl-glycerol-3-phosphate O-acyltransferase (SGAT)
   Glycerol 3-phosphate + Stearoyl-CoA (n-C18:0CoA) → 1-octadecanoyl-sn-glycerol 3-phosphate + CoA  (cytosol)
   Genes: plsY [WP_009854078.1] or (GALLO_RS05150 and GALLO_RS00220)

30. Stearoyl-UDP-glucosyltransferase monoglucosyl (SUDPMGT)
   1,2-Diacyl-sn-glycerol (dioctadecanoyl, n-C18:0) + UDPglucose → H+ + Monoglucosyl-1,2 distearoylglycerol + UDP  (cytosol)

31. Stearoyl-UDP-glucosyltransferase diglucosyl (SUDPDGT)
   Monoglucosyl-1,2 distearoylglycerol + UDPglucose → Diglucosyl-1,2 distearoylglycerol + H+ + UDP  (cytosol)

32. stearoyl-lipoteichoic acid synthesis (n=24), linked, unsubstituted (TECA1S180), EC 2.7.8.12
   24 CDPglycerol + Diglucosyl-1,2 distearoylglycerol ⇌ 24 CMP + 24 H+ + Stearoyllipoteichoic acid (n=24), linked, unsubstituted  (cytosol)

33. Stearoyl-lipoteichoic acsd synthesis n=24 linked glucose substituted (TECA2S180)
   Stearoyllipoteichoic acid (n=24), linked, unsubstituted + 24 UDPglucose ⇌ 24 H+ + Stearoyllipoteichoic acid (n=24), linked, glucose substituted + 24 UDP  (cytosol)

34. Stearoyl-lipoteichoic acid synthesis n=24 unlinked D-alanine substituted (TECA3S180)
   24 D-alanine + 24 ATP + Stearoyllipoteichoic acid (n=24), linked, unsubstituted → 24 AMP + 24 H2O + 24 Diphosphate + Stearoyllipoteichoic acid (n=24), linked, D-alanine substituted  (cytosol)
   Genes: GALLO_RS10530

35. stearoyl-lipoteichoic acid synthesis (n=24), linked, N-acetylglucosamine substituted (TECA5S180), EC 2.7.8.-
   Stearoyllipoteichoic acid (n=24), linked, unsubstituted + 24 UDP-N-acetyl-alpha-D-glucosamine(2-) ⇌ 24 H+ + Stearoyllipoteichoic acid (n=24), linked, N-acetyl-D-glucosamine + 24 UDP  (cytosol)
   Genes: GALLO_RS01835

36. Tetradecanoyl-CoA(myristoyl)-glycerol-3-phosphate O-acyltransferase (TDG3PACT)
   Glycerol 3-phosphate + Tetradecanoyl-CoA (n-C14:0CoA) ⇌ 1-tetradecanoyl-sn-glycerol 3-phosphate + CoA  (cytosol)
   Genes: plsY [WP_009854078.1] or (GALLO_RS05150 and GALLO_RS00220)

37. DTDP-4-Dehydrorhamnose 3, 5-Epimerase (TDPDRE), EC 5.1.3.13
   dTDP-4-dehydro-6-deoxy-alpha-D-glucose(2-) → dTDP-4-dehydro-6-deoxy-L-mannose(2-)  (cytosol)
   Genes: FOC63_RS08445 [WP_009853945.1] or GALLO_RS04440

38. anteisoheptadecanoyl-lipoteichoic acid synthesis (n=24), linked, unsubstituted (TECA1SAI17), EC 2.7.8.12
   24 CDPglycerol + Diglucosyl-1,2 dianteisoheptadecanoylglycerol ⇌ Anteisoheptadecanoyllipoteichoic acid (n=24), linked, unsubstituted + 24 CMP + 24 H+  (cytosol)

39. Anteisoheptadecanoyl-lipoteichoic acid synthesis n=24 linked glucose substituted (TECA2SAI17)
   Anteisoheptadecanoyllipoteichoic acid (n=24), linked, unsubstituted + 24 UDPglucose ⇌ Anteisoheptadecanoyllipoteichoic acid (n=24), linked, glucose substituted + 24 H+ + 24 UDP  (cytosol)

40. Anteisoheptadecanoyl-lipoteichoic acid synthesis n=24 unlinked D-alanine substituted (TECA3SAI17)
   Anteisoheptadecanoyllipoteichoic acid (n=24), linked, unsubstituted + 24 D-alanine + 24 ATP → Anteisoheptadecanoyllipoteichoic acid (n=24), linked, D-alanine substituted + 24 AMP + 24 H2O + 24 Diphosphate  (cytosol)
   Genes: GALLO_RS10530

41. anteisoheptadecanoyl-lipoteichoic acid synthesis (n=24), linked, N-acetylglucosamine substituted (TECA5SAI17), EC 2.7.8.-
   Anteisoheptadecanoyllipoteichoic acid (n=24), linked, unsubstituted + 24 UDP-N-acetyl-alpha-D-glucosamine(2-) ⇌ Anteisoheptadecanoyllipoteichoic acid (n=24), linked, N-acetyl-D-glucosamine + 24 H+ + 24 UDP  (cytosol)
   Genes: GALLO_RS01835

42. Myristoyl-lipoteichoic acid synthesis n=24 unlinked D-alanine substituted (TECA3S140)
   24 D-alanine + 24 ATP + Myristoyllipoteichoic acid (n=24), linked, unsubstituted → 24 AMP + 24 H2O + Myristoyllipoteichoic acid (n=24), linked, D-alanine substituted + 24 Diphosphate  (cytosol)
   Genes: GALLO_RS10530

43. Palmitoyl-lipoteichoic acid synthesis n=24 unlinked D-alanine substituted (TECA3S160)
   24 D-alanine + 24 ATP + Palmitoyllipoteichoic acid (n=24), linked, unsubstituted → 24 AMP + 24 H2O + Palmitoyllipoteichoic acid (n=24), linked, D-alanine substituted + 24 Diphosphate  (cytosol)
   Genes: GALLO_RS10530

44. Anteisopentadecanoyl-lipoteichoic acid synthesis n=24 unlinked D-alanine substituted (TECA3SAI15)
   Anteisopentadecanoyllipoteichoic acid (n=24), linked, unsubstituted + 24 D-alanine + 24 ATP → Anteisopentadecanoyllipoteichoic acid (n=24), linked, D-alanine substituted + 24 AMP + 24 H2O + 24 Diphosphate  (cytosol)
   Genes: GALLO_RS10530

45. Isotetradecanoyl-lipoteichoic acid synthesis n=24 unlinked D-alanine substituted (TECA3SI14)
   24 D-alanine + 24 ATP + Isotetradecanoyllipoteichoic acid (n=24), linked, unsubstituted → 24 AMP + 24 H2O + Isotetradecanoyllipoteichoic acid (n=24), linked, D-alanine substituted + 24 Diphosphate  (cytosol)
   Genes: GALLO_RS10530

46. Isopentadecanoyl-lipoteichoic acid synthesis n=24 unlinked D-alanine substituted (TECA3SI15)
   24 D-alanine + 24 ATP + Isopentadecanoyllipoteichoic acid (n=24), linked, unsubstituted → 24 AMP + 24 H2O + Isopentadecanoyllipoteichoic acid (n=24), linked, D-alanine substituted + 24 Diphosphate  (cytosol)
   Genes: GALLO_RS10530

47. Isohexadecanoyl-lipoteichoic acid synthesis n=24 unlinked D-alanine substituted (TECA3SI16)
   24 D-alanine + 24 ATP + Isohexadecanoyllipoteichoic acid (n=24), linked, unsubstituted → 24 AMP + 24 H2O + Isohexadecanoyllipoteichoic acid (n=24), linked, D-alanine substituted + 24 Diphosphate  (cytosol)
   Genes: GALLO_RS10530

48. myristoyl-lipoteichoic acid synthesis (n=24), linked, N-acetylglucosamine substituted (TECA5S140), EC 2.7.8.-
   Myristoyllipoteichoic acid (n=24), linked, unsubstituted + 24 UDP-N-acetyl-alpha-D-glucosamine(2-) ⇌ 24 H+ + Myristoyllipoteichoic acid (n=24), linked, N-acetyl-D-glucosamine + 24 UDP  (cytosol)
   Genes: GALLO_RS01835

49. palmitoyl-lipoteichoic acid synthesis (n=24), linked, N-acetylglucosamine substituted (TECA5S160), EC 2.7.8.-
   Palmitoyllipoteichoic acid (n=24), linked, unsubstituted + 24 UDP-N-acetyl-alpha-D-glucosamine(2-) ⇌ 24 H+ + Palmitoyllipoteichoic acid (n=24), linked, N-acetyl-D-glucosamine + 24 UDP  (cytosol)
   Genes: GALLO_RS01835

50. anteisopentadecanoyl-lipoteichoic acid synthesis (n=24), linked, N-acetylglucosamine substituted (TECA5SAI15), EC 2.7.8.-
   Anteisopentadecanoyllipoteichoic acid (n=24), linked, unsubstituted + 24 UDP-N-acetyl-alpha-D-glucosamine(2-) ⇌ Anteisopentadecanoyllipoteichoic acid (n=24), linked, N-acetyl-D-glucosamine + 24 H+ + 24 UDP  (cytosol)
   Genes: GALLO_RS01835

51. isotetradecanoyl-lipoteichoic acid synthesis (n=24), linked, N-acetylglucosamine substituted (TECA5SI14), EC 2.7.8.-
   Isotetradecanoyllipoteichoic acid (n=24), linked, unsubstituted + 24 UDP-N-acetyl-alpha-D-glucosamine(2-) ⇌ 24 H+ + Isotetradecanoyllipoteichoic acid (n=24), linked, N-acetyl-D-glucosamine + 24 UDP  (cytosol)
   Genes: GALLO_RS01835

52. isopentadecanoyl-lipoteichoic acid synthesis (n=24), linked, N-acetylglucosamine substituted (TECA5SI15), EC 2.7.8.-
   Isopentadecanoyllipoteichoic acid (n=24), linked, unsubstituted + 24 UDP-N-acetyl-alpha-D-glucosamine(2-) ⇌ 24 H+ + Isopentadecanoyllipoteichoic acid (n=24), linked, N-acetyl-D-glucosamine + 24 UDP  (cytosol)
   Genes: GALLO_RS01835

53. isohexadecanoyl-lipoteichoic acid synthesis (n=24), linked, N-acetylglucosamine substituted (TECA5SI16), EC 2.7.8.-
   Isohexadecanoyllipoteichoic acid (n=24), linked, unsubstituted + 24 UDP-N-acetyl-alpha-D-glucosamine(2-) ⇌ 24 H+ + Isohexadecanoyllipoteichoic acid (n=24), linked, N-acetyl-D-glucosamine + 24 UDP  (cytosol)
   Genes: GALLO_RS01835

54. UDP-N-acetylenolpyruvoylglucosamine reductase (UAPGR), EC 1.1.1.158
   H+ + NADPH + UDP-N-acetyl-3-O-(1-carboxyvinyl)-D-glucosamine → NADP+ + UDP-N-acetylmuramate  (cytosol)
   Genes: murB [WP_009854333.1] or GALLO_RS06435

55. UDP-N-acetylmuramoyl-L-alanine synthetase (UAMAS), EC 6.3.2.8
   L-alanine + ATP + UDP-N-acetylmuramate → ADP + H+ + phosphate + UDP-N-acetylmuramoyl-L-alanine  (cytosol)
   Genes: GALLO_RS09360 or bioD [WP_009854903.1]

56. UDP-N-acetylmuramoyl-L-alanyl-D-glutamate synthetase (UAMAGS), EC 6.3.2.9
   ATP + D-Glutamate + UDP-N-acetylmuramoyl-L-alanine → ADP + H+ + phosphate + UDP-N-acetylmuramoyl-L-alanyl-D-glutamate  (cytosol)
   Genes: GALLO_RS03305 or WP_012961617.1

57. UDP-N-acetylmuramoyl-L-alanyl-D-glutamate:L-lysine ligase (AMAGLL)
   ATP + L-lysine + UDP-N-acetylmuramoyl-L-alanyl-D-glutamate ⇌ ADP + H+ + phosphate + UDP-N-acetylmuramoyl-L-alanyl-alpha-D-glutamyl-L-lysine  (cytosol)
   Genes: GALLO_RS10740 or FOC63_RS03155 [WP_009855082.1]

58. UDP-N-acetylmuramoyl-L-alanyl-D-glutamyl-meso-2,6-diaminopimelate synthetase (UAAGDS), EC 6.3.2.13
   meso-2,6-Diaminoheptanedioate + ATP + UDP-N-acetylmuramoyl-L-alanyl-D-glutamate → ADP + H+ + phosphate + UDP-N-acetylmuramoyl-L-alanyl-D-gamma-glutamyl-meso-2,6-diaminopimelate  (cytosol)
   Genes: WP_012962380.1

59. UDP-N-acetylmuramoyl-L-alanyl-D-glutamyl-meso-2,6-diaminopimeloyl-D-alanyl-D-alanine synthetase (UGMDDS), EC 6.3.2.15
   D-Alanyl-D-alanine + ATP + UDP-N-acetylmuramoyl-L-alanyl-D-gamma-glutamyl-meso-2,6-diaminopimelate → ADP + H+ + phosphate + UDP-N-acetylmuramoyl-L-alanyl-D-glutamyl-meso-2,6-diaminopimeloyl-D-alanyl-D-alanine  (cytosol)

60. Undecaprenyl diphosphate synthase (UDCPDPS), EC 2.5.1.31
   Farnesyl diphosphate + 8 Isopentenyl diphosphate → 8 Diphosphate + Undecaprenyl diphosphate  (cytosol)
   Genes: GALLO_RS01195

Genes: GALLO_RS01835, GALLO_RS10530, GALLO_RS10535, WP_012962543.1, GALLO_RS10545, GALLO_RS10540, GALLO_RS10740, FOC63_RS03155, WP_012961462.1, GALLO_RS02340, GALLO_RS00290, WP_012961320.1, 637909.5.1714_5_4.peg, GALLO_RS10220, plsY, GALLO_RS05150, GALLO_RS00220, GALLO_RS00830, GALLO_RS02650, GALLO_RS00610, 637909.5.1446_3.peg, FOC63_RS08445, GALLO_RS04440, WP_012962380.1, WP_012961618.1, GALLO_RS03310, GALLO_RS03305, WP_012961617.1, GALLO_RS09360, bioD, murB, GALLO_RS06435, FOC63_RS05545, GALLO_RS01825, GALLO_RS01195